Path2Models BMID000000140832: Fatty acid elongation
Organism: Dinoroseobacter shibae (strain DFL 12)
25 reactions and 14 genes.
The model assigns no subsystems; reactions are grouped by the KEGG pathway of their KEGG reaction, so a group may be only a fragment of its pathway. Arrows are two-way because the pipeline did not curate directions.

- CoA + 3-oxohexanoyl-CoA ⇌ acetyl-CoA(4-) + butanoyl-CoA in the intracellular. butanoyl-CoA:acetyl-CoA C-butanoyltransferase (EC 2.3.1.155, 2.3.1.16, 2.3.1.9), encoded by Dshi_0074 or Dshi_0836 or Dshi_3066 or Dshi_3331 or Dshi_3817. KEGG R01177.
- CoA + 3-oxooctanoyl-CoA ⇌ acetyl-CoA(4-) + hexanoyl-CoA in the intracellular. Hexanoyl-CoA:acetyl-CoA C-acyltransferase (EC 2.3.1.155, 2.3.1.16, 2.3.1.9), encoded by Dshi_3817. KEGG R04747.
- CoA + 3-oxodecanoyl-CoA ⇌ acetyl-CoA(4-) + octanoyl-CoA(4-) in the intracellular. Octanoyl-CoA:acetyl-CoA C-acyltransferase (EC 2.3.1.155, 2.3.1.16, 2.3.1.9), encoded by Dshi_3817. KEGG R03778.
- CoA + 3-oxolauroyl-CoA ⇌ acetyl-CoA(4-) + decanoyl-CoA in the intracellular. Decanoyl-CoA:acetyl-CoA C-acyltransferase (EC 2.3.1.155, 2.3.1.16, 2.3.1.9), encoded by Dshi_3817. KEGG R04742.
- CoA + 3-oxotetradecanoyl-CoA ⇌ acetyl-CoA(4-) + lauroyl-CoA(4-) in the intracellular. Lauroyl-CoA:acetyl-CoA C-acyltransferase (EC 2.3.1.155, 2.3.1.16, 2.3.1.9), encoded by Dshi_3817. KEGG R03858.
- CoA + 3-oxopalmitoyl-CoA(4-) ⇌ acetyl-CoA(4-) + myristoyl-CoA(4-) in the intracellular. myristoyl-CoA:acetylCoA C-myristoyltransferase (EC 2.3.1.155, 2.3.1.16, 2.3.1.9), encoded by Dshi_3817. KEGG R03991.
- H(+) + NADPH + trans-tetradec-2-enoyl-CoA ⇌ myristoyl-CoA(4-) + NADP(+) in the intracellular. trans-Tetradec-2-enoyl-CoA reductase (EC 1.3.1.38, 1.3.1.8), encoded by Dshi_1004. KEGG R03989.
- H(+) + (E)-hexadec-2-enoyl-CoA + NADPH ⇌ NADP(+) + palmitoyl-CoA in the intracellular. hexadecanoyl-CoA:NADP+ trans-2-oxidoreductase (EC 1.3.1.38, 1.3.1.8), encoded by Dshi_1004. KEGG R01278.
- H(+) + NADPH + trans-dodec-2-enoyl-CoA(4-) ⇌ lauroyl-CoA(4-) + NADP(+) in the intracellular. trans-Dodec-2-enoyl-CoA reductase (EC 1.3.1.38, 1.3.1.8), encoded by Dshi_1004. KEGG R03856.
- H(+) + trans-dec-2-enoyl-CoA + NADPH ⇌ decanoyl-CoA + NADP(+) in the intracellular. trans-Dec-2-enoyl-CoA reductase (EC 1.3.1.38, 1.3.1.8), encoded by Dshi_1004. KEGG R04753.
- H(+) + NADPH + trans-oct-2-enoyl-CoA ⇌ octanoyl-CoA(4-) + NADP(+) in the intracellular. trans-Oct-2-enoyl-CoA reductase (EC 1.3.1.38, 1.3.1.8), encoded by Dshi_1004. KEGG R03776.
- H(+) + NADPH + trans-hex-2-enoyl-CoA ⇌ NADP(+) + hexanoyl-CoA in the intracellular. trans-Hex-2-enoyl-CoA reductase (EC 1.3.1.38, 1.3.1.8), encoded by Dshi_1004. KEGG R06985.
- H2O + palmitoyl-CoA ⇌ H(+) + palmitate + CoA in the intracellular. Palmitoyl-CoA hydrolase (EC 3.1.2.2, 3.1.2.22), encoded by Dshi_0603 or Dshi_2218 or Dshi_2677 or Dshi_0373 or Dshi_1000. KEGG R01274.
- H(+) + NADH(2-) + 3-oxohexanoyl-CoA ⇌ (S)-3-hydroxyhexanoyl-CoA + NAD(+) in the intracellular. (S)-hydroxyhexanoyl-CoA:NAD+ oxidoreductase (EC 1.1.1.211, 1.1.1.35), encoded by Dshi_0835 or Dshi_3826. KEGG R04748.
- H2O + trans-hex-2-enoyl-CoA ⇌ (S)-3-hydroxyhexanoyl-CoA in the intracellular. (S)-Hydroxyhexanoyl-CoA hydro-lyase (EC 4.2.1.-, 4.2.1.17, 4.2.1.74), encoded by Dshi_0835 or Dshi_1048. KEGG R04749.
- H(+) + NADH(2-) + 3-oxooctanoyl-CoA ⇌ (S)-3-hydroxyoctanoyl-CoA + NAD(+) in the intracellular. (S)-hydroxyoctanoyl-CoA:NAD+ oxidoreductase (EC 1.1.1.211, 1.1.1.35), encoded by Dshi_0835 or Dshi_3826. KEGG R04745.
- H2O + trans-oct-2-enoyl-CoA ⇌ (S)-3-hydroxyoctanoyl-CoA in the intracellular. (S)-Hydroxyoctanoyl-CoA hydro-lyase (EC 4.2.1.17, 4.2.1.74), encoded by Dshi_0835 or Dshi_1048. KEGG R04746.
- H(+) + NADH(2-) + 3-oxodecanoyl-CoA ⇌ (S)-3-hydroxydecanoyl-CoA + NAD(+) in the intracellular. (S)-hydroxydecanoyl-CoA:NAD+ oxidoreductase (EC 1.1.1.211, 1.1.1.35), encoded by Dshi_0835 or Dshi_3826. KEGG R04743.
- H2O + trans-dec-2-enoyl-CoA ⇌ (S)-3-hydroxydecanoyl-CoA in the intracellular. (S)-Hydroxydecanoyl-CoA hydro-lyase (EC 4.2.1.17, 4.2.1.74), encoded by Dshi_0835 or Dshi_1048. KEGG R04744.
- H(+) + NADH(2-) + 3-oxolauroyl-CoA ⇌ (S)-3-hydroxylauroyl-CoA + NAD(+) in the intracellular. (S)-3-hydroxydodecanoyl-CoA:NAD+ oxidoreductase (EC 1.1.1.211, 1.1.1.35), encoded by Dshi_0835 or Dshi_3826. KEGG R04741.
- H2O + trans-dodec-2-enoyl-CoA(4-) ⇌ (S)-3-hydroxylauroyl-CoA in the intracellular. (S)-3-Hydroxydodecanoyl-CoA hydro-lyase (EC 4.2.1.17, 4.2.1.74), encoded by Dshi_0835 or Dshi_1048. KEGG R04170.
- H(+) + NADH(2-) + 3-oxotetradecanoyl-CoA ⇌ (S)-3-hydroxytetradecanoyl-CoA + NAD(+) in the intracellular. (S)-3-Hydroxytetradecanoyl-CoA:NAD+ oxidoreductase (EC 1.1.1.211, 1.1.1.35), encoded by Dshi_0835 or Dshi_3826. KEGG R04739.
- H2O + trans-tetradec-2-enoyl-CoA ⇌ (S)-3-hydroxytetradecanoyl-CoA in the intracellular. (S)-3-Hydroxytetradecanoyl-CoA hydro-lyase (EC 4.2.1.17, 4.2.1.74), encoded by Dshi_0835 or Dshi_1048. KEGG R04740.
- H(+) + NADH(2-) + 3-oxopalmitoyl-CoA(4-) ⇌ NAD(+) + (S)-3-hydroxypalmitoyl-CoA in the intracellular. (S)-3-Hydroxyhexadecanoyl-CoA:NAD+ oxidoreductase (EC 1.1.1.211, 1.1.1.35), encoded by Dshi_0835 or Dshi_3826. KEGG R04737.
- H2O + (E)-hexadec-2-enoyl-CoA ⇌ (S)-3-hydroxypalmitoyl-CoA in the intracellular. (S)-3-Hydroxyhexadecanoyl-CoA hydro-lyase (EC 4.2.1.17, 4.2.1.74), encoded by Dshi_0835 or Dshi_1048. KEGG R04738.

Genes: Dshi_0074, Dshi_0836, Dshi_3066, Dshi_3331, Dshi_3817, Dshi_0835, Dshi_3826, Dshi_1048, Dshi_0603, Dshi_2218, Dshi_2677, Dshi_0373, Dshi_1000, Dshi_1004